EMBL GEMs Campylobacter concisus ATCC 33237: Inorganic Ion Transport and Metabolism
Organism: Campylobacter concisus ATCC 33237
18 reactions and 8 genes.
The model file names no subsystems; reactions are grouped by the subsystem or pathway that their identifiers have in BiGG, VMH, KEGG or MetaCyc, so a group may be only a fragment of its pathway.

reaction | equation | compartment | EC | gene rule | PMID
Chloride transport out via proton antiport (2:1) (periplasm) | H+ [cytosol] + 2 Chloride [periplasm] → 2 Chloride [cytosol] + H+ [periplasm] | several | - | - | -
Cobalt (Co+2) transport out via proton antiport (periplasm) | Co2+ [cytosol] + H+ [periplasm] → H+ [cytosol] + Co2+ [periplasm] | several | - | CCON33237_RS05930 | -
Iron (Fe+2) transport out via proton antiport (periplasm) | Fe2+ [cytosol] + H+ [periplasm] → H+ [cytosol] + Fe2+ [periplasm] | several | - | CCON33237_RS05930 | -
Manganese (Mn+2) transport out via proton antiport (periplasm) | Mn2+ [cytosol] + H+ [periplasm] → H+ [cytosol] + Mn2+ [periplasm] | several | - | CCON33237_RS05930 | -
Sodium transport out via proton antiport (cytoplasm to periplasm) | Sodium [cytosol] + H+ [periplasm] → H+ [cytosol] + Sodium [periplasm] | several | - | CCON33237_RS07165 | -
Ammonia reversible transport (periplasm) | Ammonium [periplasm] ⇌ Ammonium [cytosol] | several | - | none (spontaneous) | -
Nickle (Ni+2) transport out via proton antiport (periplasm) | Nickel [cytosol] + H+ [periplasm] → H+ [cytosol] + Nickel [periplasm] | several | - | CCON33237_RS05930 | -
Nitrate transport in via nitrite antiport (periplasm) | Nitrite [cytosol] + Nitrate [periplasm] → Nitrate [cytosol] + Nitrite [periplasm] | several | - | - | -
NO transport (diffusion) | Nitric oxide [periplasm] ⇌ Nitric oxide [cytosol] | several | - | none (spontaneous) | -
Sulfate transport via ABC system (periplasm) | ATP [cytosol] + H2O [cytosol] + Sulfate [periplasm] → ADP [cytosol] + H+ [cytosol] + Phosphate [cytosol] + Sulfate [cytosol] | several | 3.6.3.25 | - | -
Cadmium (Cd+2) transport out via proton antiport (periplasm) | Cadmium [cytosol] + H+ [periplasm] → H+ [cytosol] + Cadmium [periplasm] | several | - | CCON33237_RS05930 | -
Cadmium (+2) transport in via permease (no H+) | Cadmium [periplasm] → Cadmium [cytosol] | several | - | - | -
Copper (Cu+2) ABC transporter (periplasm) | ATP [cytosol] + Cu2+ [cytosol] + H2O [cytosol] → ADP [cytosol] + H+ [cytosol] + Phosphate [cytosol] + Cu2+ [periplasm] | several | 3.6.3.4 | CCON33237_RS02545 | -
Copper transport in via permease (no H+) | Cu2+ [periplasm] → Cu2+ [cytosol] | several | - | - | -
Potassium transport in via proton symport (periplasm) | H+ [periplasm] + Potassium [periplasm] → H+ [cytosol] + Potassium [cytosol] | several | - | CCON33237_RS03720 | -
Potassium transport out via proton antiport (periplasm) | Potassium [cytosol] + H+ [periplasm] → H+ [cytosol] + Potassium [periplasm] | several | - | CCON33237_RS03970 or CCON33237_RS07165 | -
Zinc (Zn+2) transport out via proton antiport (periplasm) | Zinc [cytosol] + H+ [periplasm] → H+ [cytosol] + Zinc [periplasm] | several | - | CCON33237_RS05930 | -
Zinc (Zn+2) transport via ABC system (periplasm) | ATP [cytosol] + H2O [cytosol] + Zinc [periplasm] → ADP [cytosol] + H+ [cytosol] + Phosphate [cytosol] + Zinc [cytosol] | several | 3.6.3.5 | CCON33237_RS00845 and CCON33237_RS00850 and CCON33237_RS00860 | -